iJN739 (federatedcloud/DouglasMetabolicModels): Aminosugar Metabolism
Organism: an organism or community that the file does not name
5 reactions and 4 genes.

1. glucosamine 1 phosphate N acetyltransferase (G1PACT), EC 2.3.1.157, 2.3.1.4
   Acetyl_CoA + D Glucosamine 1 phosphate => H + Coenzyme_A + N Acetyl D glucosamine 1 phosphate  (cytoplasm)
   Genes: Pput_5293
   Evidence: PMID 18793442

2. UDP N acetylglucosamine diphosphorylase (UAGDP), EC 2.7.7.23
   H + UTP + N Acetyl D glucosamine 1 phosphate => Diphosphate + UDP N acetyl D glucosamine  (cytoplasm)
   Genes: Pput_5293
   Evidence: PMID 18793442

3. UDP N acetylglucosamine 1 carboxyvinyltransferase (UAGCVT), EC 2.5.1.7
   Phosphoenolpyruvate + UDP N acetyl D glucosamine => Phosphate + UDP N acetyl 3 O 1 carboxyvinyl D glucosamine  (cytoplasm)
   Genes: Pput_1003
   Evidence: PMID 18793442

4. UDP N acetylenolpyruvoylglucosamine reductase (UAPGR), EC 1.3.1.98
   H + Nicotinamide adenine dinucleotide phosphate reduced + UDP N acetyl 3 O 1 carboxyvinyl D glucosamine => Nicotinamide adenine dinucleotide phosphate + UDP N acetylmuramate  (cytoplasm)
   Genes: Pput_3810
   Evidence: PMID 18793442

5. phosphoglucosamine mutase (PGAMT), EC 5.4.2.10
   D Glucosamine 1 phosphate <=> D Glucosamine 6 phosphate  (cytoplasm)
   Genes: Pput_4582
   Evidence: PMID 18793442